One subsystem of Path2Models BMID000000141499, a genome-scale metabolic model of Mannheimia succiniciproducens (strain MBEL55E): 1 reaction and 2 genes.
The model assigns no subsystems; reactions are grouped by the KEGG pathway of their KEGG reaction, so a group may be only a fragment of its pathway. Arrows are two-way because the pipeline did not curate directions.

1. chorismate hydroxymutase, EC 5.4.4.2, 5.4.99.6
   chorismate(2-) ⇌ isochorismate(2-)  (intracellular)
   Genes: MS1795 or MetaCyc_GHGM_1849_MONOMER

Genes: MS1795, MetaCyc_GHGM_1849_MONOMER

Subsystem: Biosynthesis of siderophore group nonribosomal peptides